A KEGG organism pathway
Organism: Streptococcus pneumoniae SPN994039 (serotype 3) (Prokaryotes > Bacteria > Bacilli > Streptococcus)
Projected from a reference pathway through KEGG orthologs, so not all of it need apply to this organism.

Reactions:
* 1D-myo-Inositol 3-phosphate => myo-Inositol. 1D-myo-Inositol 3-phosphate + H2O <=> myo-Inositol + Orthophosphate (R01187, EC 3.1.3.25). Catalysed by myo-inositol-1(or 4)-monophosphatase: SPN994039_12230.
* Inositol 1-phosphate => myo-Inositol. Inositol 1-phosphate + H2O <=> myo-Inositol + Orthophosphate (R01185, EC 3.1.3.25). Catalysed by myo-inositol-1(or 4)-monophosphatase: SPN994039_12230.
* Glycerone phosphate => D-Glyceraldehyde 3-phosphate. D-Glyceraldehyde 3-phosphate <=> Glycerone phosphate (R01015, EC 5.3.1.1). Catalysed by triosephosphate isomerase (TIM): tpi (SPN994039_13720).
* myo-Inositol 4-phosphate => myo-Inositol. myo-Inositol 4-phosphate + H2O <=> myo-Inositol + Orthophosphate (R01186, EC 3.1.3.25). Catalysed by myo-inositol-1(or 4)-monophosphatase: SPN994039_12230.

Name of this pathway: Inositol phosphate metabolism - Streptococcus pneumoniae SPN994039 (serotype 3)
KEGG pathway spno00562
Class: Metabolism > Carbohydrate metabolism
